AAA028E20_SEED_model (joshamilton/Hamilton_acI_2017), a genome-scale metabolic model of an organism or community that the file does not name: subsystems with one or two reactions
The model file names no subsystems; reactions are grouped by the subsystem or pathway that their identifiers have in BiGG, VMH, KEGG or MetaCyc, so a group may be only a fragment of its pathway.

Lysine degradation
1. Butanoyl-CoA:(acceptor) 2,3-oxidoreductase, EC 1.3.99.2
   H+ + Crotonyl-CoA + NADH → NAD + Butyryl-CoA  (cytosol_0)
   Genes: AAA028E20_CDS_1366
2. 6-Amino-2-oxohexanoate cyclation
   2-Oxo-6-aminocaproate → delta1-Piperideine-2-carboxylate + H+ + H2O  (cytosol_0)
   Genes: unknown gene

Phenylalanine metabolism
1. L-Phenylalanine carboxy-lyase, EC 4.1.1.53
   H+ + L-Phenylalanine → Phenethylamine + CO2  (cytosol_0)
   Genes: AAA028E20_CDS_1767
2. (S)-3-hydroxyacyl-CoA:NAD+ oxidoreductase, EC 1.1.1.35
   NAD + (3S)-3-Hydroxyadipyl-CoA ⇌ H+ + NADH + 3-Oxoadipyl-CoA  (cytosol_0)
   Genes: unknown gene and AAA028E20_CDS_1740

Streptomycin biosynthesis
1. 1D-myo-Inositol 3-phosphate phosphahydrolase, EC 3.1.3.25
   Inositol 3-phosphate + H2O → L-Inositol + H+ + Phosphate  (cytosol_0)
   Genes: AAA028E20_CDS_1103

Thiamine metabolism
1. 1-Deoxy-D-xylulose-5-phosphate pyruvate-lyase (carboxylating), EC 2.2.1.7
   Glyceraldehyde3-phosphate + H+ + Pyruvate → 1-deoxy-D-xylulose5-phosphate + CO2  (cytosol_0)
   Genes: AAA028E20_CDS_1739
2. ATP:thiamin-phosphate phosphotransferase, EC 2.7.4.16
   Thiamine phosphate + ATP ⇌ ADP + TPP  (cytosol_0)
   Genes: AAA028E20_CDS_1792

Methane metabolism
1. ATP:D-fructose-6-phosphate 1-phosphotransferase, EC 2.7.1.11
   ATP + D-fructose-6-phosphate ⇌ ADP + D-fructose-1,6-bisphosphate  (cytosol_0)
   Genes: AAA028E20_CDS_1115
2. D-Fructose-1,6-bisphosphate D-glyceraldehyde-3-phosphate-lyase, EC 4.1.2.13
   D-fructose-1,6-bisphosphate ⇌ Glyceraldehyde3-phosphate + Glycerone-phosphate  (cytosol_0)
   Genes: AAA028E20_CDS_915

Alanine, aspartate and glutamate metabolism
1. L-Glutamine:D-fructose-6-phosphate aminotransferase (hexose, EC 2.6.1.16
   D-fructose-6-phosphate + L-Glutamine ⇌ L-Glutamate + D-Glucosamine phosphate  (cytosol_0)
   Genes: AAA028E20_CDS_1708 or AAA028E20_CDS_1536
2. L-Aspartate:2-oxoglutarate aminotransferase, EC 2.6.1.1
   L-Aspartate + 2-Oxoglutarate ⇌ Oxaloacetate + L-Glutamate  (cytosol_0)
   Genes: AAA028E20_CDS_1425

superpathway of chorismate metabolism
1. GTP 7,8-8,9-dihydrolase, EC 3.5.4.16
   H2O + GTP → H+ + 7,8-Dihydroneopterin 3'-triphosphate + Formate  (cytosol_0)
   Genes: AAA028E20_CDS_1519

D-Alanine metabolism
1. L-Alanine racemase, EC 5.1.1.1
   L-Alanine ⇌ D-Alanine  (cytosol_0)
   Genes: AAA028E20_CDS_1710
2. D-AlanineD-Alanine ligase (ADP-forming), EC 6.3.2.4
   ATP + 2 D-Alanine → H+ + Phosphate + Ala-Ala + ADP  (cytosol_0)
   Genes: AAA028E20_CDS_1794

Inositol phosphate metabolism
1. myo-Inositol 4-phosphate phosphahydrolase, EC 3.1.3.25
   H2O + Inositol 4-phosphate → L-Inositol + H+ + Phosphate  (cytosol_0)
   Genes: AAA028E20_CDS_1103
2. myo-Inositol 1-phosphate phosphahydrolase, EC 3.1.3.25
   Inositol 1-phosphate + H2O → L-Inositol + H+ + Phosphate  (cytosol_0)
   Genes: AAA028E20_CDS_1103

Butanoate metabolism
1. Acetoacetate:CoA ligase (AMP-forming), EC 6.2.1.16
   H+ + ATP + Acetoacetate + CoA → AMP + PPi + Acetoacetyl-CoA  (cytosol_0)
   Genes: AAA028E20_CDS_935

ophiobolin F biosynthesis
1. GGTT, EC 2.5.1.81
   Isopentenyldiphosphate + Geranylgeranyl diphosphate → pendp + PPi  (cytosol_0)
   Genes: AAA028E20_CDS_1471

Glutathione metabolism
1. membrane alanyl aminopeptidase, EC 3.4.13.3
   H2O + Cys-Gly ⇌ L-Cysteine + Glycine  (cytosol_0)
   Genes: AAA028E20_CDS_1385

Tyrosine metabolism
1. L-Tyrosine carboxy-lyase, EC 4.1.1.28
   H+ + L-Tyrosine → Tyramine + CO2  (cytosol_0)
   Genes: AAA028E20_CDS_1767

ATP biosynthesis
1. ATP synthase (four protons for one ATP), EC 3.6.3.14
   4 H+ [extracellular_0] + Phosphate [cytosol_0] + ADP [cytosol_0] ⇌ ATP [cytosol_0] + 3 H+ [cytosol_0] + H2O [cytosol_0]
   Genes: unknown genes and AAA028E20_CDS_1031 and AAA028E20_CDS_1035 and AAA028E20_CDS_1028 and AAA028E20_CDS_1029 and AAA028E20_CDS_1030 and unknown gene and AAA028E20_CDS_1027

sedoheptulose bisphosphate bypass
1. ATP:Sedoheptulose 7-phosphate 1-phosphotransferase, EC 2.7.1.11
   Sedoheptulose7-phosphate + ATP ⇌ ADP + Sedoheptulose 1,7-bisphosphate  (cytosol_0)
   Genes: AAA028E20_CDS_1115

Tryptophan metabolism
1. L-Tryptophan decarboxy-lyase, EC 4.1.1.28
   L-Tryptophan + H+ → Tryptamine + CO2  (cytosol_0)
   Genes: AAA028E20_CDS_1767
2. L-tryptophan:oxygen 2,3-oxidoreductase (decyclizing), EC 1.13.11.11
   L-Tryptophan + O2 → N-Formylkynurenine  (cytosol_0)
   Genes: AAA028E20_CDS_1699

aerobic respiration I (cytochrome c)
1. NADH dehydrogenase (ubiquinone-8 ), EC 1.6.5.3
   H+ + Ubiquinone-8 + NADH → Ubiquinol-8 + NAD  (cytosol_0)
   Genes: AAA028E20_CDS_1769
2. succinate dehydrogenase (irreversible), EC 1.3.99.1
   Succinate + Ubiquinone-8 ⇌ Ubiquinol-8 + Fumarate  (cytosol_0)
   Genes: (AAA028E20_CDS_1668 and AAA028E20_CDS_1667) or AAA028E20_CDS_1667

Synthesis and degradation of ketone bodies
1. 3 Hydroxybutanoate NAD oxidoreductase, EC 1.1.1.30
   NAD + (R)-3-Hydroxybutanoate ⇌ H+ + NADH + Acetoacetate  (cytosol_0)
   Genes: AAA028E20_CDS_928

Carbon fixation in photosynthetic organisms
1. Sedoheptulose 1,7-bisphosphate D-glyceraldehyde-3-phosphate-lyase, EC 4.1.2.13
   Sedoheptulose 1,7-bisphosphate ⇌ D-Erythrose4-phosphate + Glycerone-phosphate  (cytosol_0)
   Genes: AAA028E20_CDS_915

Nitrogen metabolism
1. Carbonic acid hydro-lyase, EC 4.2.1.1
   H+ + H2CO3 ⇌ H2O + CO2  (cytosol_0)
   Genes: AAA028E20_CDS_1771
2. carbamate hydro-lyase, EC 4.2.1.104
   2 H+ + Carbamate ⇌ NH3 + CO2  (cytosol_0)
   Genes: unknown gene

superpathway of histidine, purine, and pyrimidine biosynthesis
1. dihydoorotic acid dehydrogenase (quinone8), EC 1.3.3.1
   Ubiquinone-8 + S-Dihydroorotate → Ubiquinol-8 + Orotate  (cytosol_0)
   Genes: AAA028E20_CDS_1216 and AAA028E20_CDS_295

Starch and sucrose metabolism
1. ATP:alpha-D-glucose-1-phosphate adenyltransferase, EC 2.7.7.27
   ATP + Glucose-1-phosphate ⇌ ADPglucose + PPi  (cytosol_0)
   Genes: AAA028E20_CDS_1113 and unknown gene
2. alpha-D-Glucoside glucohydrolase, EC 3.2.1.20
   Maltose + H2O → 2 D-Glucose  (cytosol_0)
   Genes: AAA028E20_CDS_827 or AAA028E20_CDS_1754

Glycerolipid metabolism
1. D-Glyceraldehyde:NAD+ oxidoreductase, EC 1.2.1.3
   H2O + NAD + D-Glyceraldehyde → 2 H+ + NADH + Glycerate  (cytosol_0)
   Genes: AAA028E20_CDS_1021

enterobacterial common antigen biosynthesis
1. UDP-N-acetylglucosamine:undecaprenylphosphate N-acetylglucosamine -1-phosphate transferase, EC 2.7.8.33
   UDP-N-acetylglucosamine + Undecaprenylphosphate ⇌ UMP + Undecaprenyl diphospho N-acetyl-glucosamine  (cytosol_0)
   Genes: AAA028E20_CDS_1544 or AAA028E20_CDS_1037

Carbon fixation pathways in prokaryotes
1. Succinate:(acceptor) oxidoreductase, EC 1.3.99.1
   FADH2 + Fumarate → Succinate + FAD  (cytosol_0)
   Genes: AAA028E20_CDS_1668 and unknown gene and AAA028E20_CDS_1667

acetoin degradation
1. Acetoin dehydrogenase, EC 2.3.1.190
   NAD + CoA + ACTN ⇌ H+ + NADH + Acetaldehyde + Acetyl-CoA  (cytosol_0)
   Genes: unknown gene and AAA028E20_CDS_1807 and unknown genes

aminopropanol phosphate biosynthesis II
1. L-2-amino-3-oxobutanoate decarboxylation (spontaneous)
   L-2-Amino-acetoacetate + H+ → Aminoacetone + CO2  (cytosol_0)
   Genes: unknown gene

Tropane, piperidine and pyridine alkaloid biosynthesis
1. 2-Aminoadipate 6-semialdehyde, EC 1.4.1.18
   2-Aminoadipate 6-semialdehyde → delta1-Piperideine-6-L-carboxylate + H+ + H2O  (cytosol_0)
   Genes: unknown gene